One subsystem of genome-scale metabolic model for Pseudomonas aeruginosa PAO1 (medeirosfilho1/Integration-paeruginosa), a genome-scale metabolic model of Pseudomonas aeruginosa PAO1: 442 reactions and 31 genes (part 7 of 7).

364. Cysteaminetransport via diffusion (extracellular to periplasm, reversible)
   Cysteamine [extracellular] ⇌ Cysteamine [periplasm]
   Genes: oprF [PA1777]
   Note: PROTEIN_ASSOCIATION: OprF
PROTEIN_CLASS: 1.B.6
SOURCE: Curation
DGR: null
DGR_ERROR: null
KEGG: null
METACYC: null
BIGG: null
IMO1056: null
KEGG_PATHWAY: null
METACYC_PATHWAY: null
MODELSEED_PATHWAY: null
REFERENCES: null

365. Butenoatetransport via diffusion (extracellular to periplasm, reversible)
   2-Butenoate [extracellular] ⇌ 2-Butenoate [periplasm]
   Genes: oprF [PA1777]
   Note: PROTEIN_ASSOCIATION: OprF
PROTEIN_CLASS: 1.B.6
SOURCE: Curation
DGR: null
DGR_ERROR: null
KEGG: null
METACYC: null
BIGG: null
IMO1056: null
KEGG_PATHWAY: null
METACYC_PATHWAY: null
MODELSEED_PATHWAY: null
REFERENCES: null

366. 5-Oxoprolinetransport via diffusion (extracellular to periplasm, reversible)
   5-Oxoproline [extracellular] ⇌ 5-Oxoproline [periplasm]
   Genes: oprF [PA1777]
   Note: PROTEIN_ASSOCIATION: OprF
PROTEIN_CLASS: 1.B.6
SOURCE: Curation
DGR: null
DGR_ERROR: null
KEGG: null
METACYC: null
BIGG: null
IMO1056: null
KEGG_PATHWAY: null
METACYC_PATHWAY: null
MODELSEED_PATHWAY: null
REFERENCES: null

367. D-Asparaginetransport via diffusion (extracellular to periplasm, reversible)
   D-Asparagine [extracellular] ⇌ D-Asparagine [periplasm]
   Genes: oprF [PA1777]
   Note: PROTEIN_ASSOCIATION: OprF
PROTEIN_CLASS: 1.B.6
SOURCE: Curation
DGR: null
DGR_ERROR: null
KEGG: null
METACYC: null
BIGG: null
IMO1056: null
KEGG_PATHWAY: null
METACYC_PATHWAY: null
MODELSEED_PATHWAY: null
REFERENCES: null

368. Tetrathionatetransport via diffusion (extracellular to periplasm, reversible)
   Tetrathionate [extracellular] ⇌ Tetrathionate [periplasm]
   Genes: oprF [PA1777]
   Note: PROTEIN_ASSOCIATION: OprF
PROTEIN_CLASS: 1.B.6
SOURCE: Curation
DGR: null
DGR_ERROR: null
KEGG: null
METACYC: null
BIGG: null
IMO1056: null
KEGG_PATHWAY: null
METACYC_PATHWAY: null
MODELSEED_PATHWAY: null
REFERENCES: null

369. 3-Oxohexanoatetransport via diffusion (extracellular to periplasm, reversible)
   3-Oxohexanoate [extracellular] ⇌ 3-Oxohexanoate [periplasm]
   Genes: oprF [PA1777]
   Note: PROTEIN_ASSOCIATION: OprF
PROTEIN_CLASS: 1.B.6
SOURCE: Curation
DGR: null
DGR_ERROR: null
KEGG: null
METACYC: null
BIGG: null
IMO1056: null
KEGG_PATHWAY: null
METACYC_PATHWAY: null
MODELSEED_PATHWAY: null
REFERENCES: null

370. Phosphocreatinetransport via diffusion (extracellular to periplasm, reversible)
   Phosphocreatine [extracellular] ⇌ Phosphocreatine [periplasm]
   Genes: oprF [PA1777]
   Note: PROTEIN_ASSOCIATION: OprF
PROTEIN_CLASS: 1.B.6
SOURCE: Curation
DGR: null
DGR_ERROR: null
KEGG: null
METACYC: null
BIGG: null
IMO1056: null
KEGG_PATHWAY: null
METACYC_PATHWAY: null
MODELSEED_PATHWAY: null
REFERENCES: null

371. 3-Oxododecanoatetransport via diffusion (extracellular to periplasm, reversible)
   3-Oxododecanoate [extracellular] ⇌ 3-Oxododecanoate [periplasm]
   Genes: oprF [PA1777]
   Note: PROTEIN_ASSOCIATION: OprF
PROTEIN_CLASS: 1.B.6
SOURCE: Curation
DGR: null
DGR_ERROR: null
KEGG: null
METACYC: null
BIGG: null
IMO1056: null
KEGG_PATHWAY: null
METACYC_PATHWAY: null
MODELSEED_PATHWAY: null
REFERENCES: null

372. Trimetaphosphatetransport via diffusion (extracellular to periplasm, reversible)
   Trimetaphosphate [extracellular] ⇌ Trimetaphosphate [periplasm]
   Genes: oprF [PA1777]
   Note: PROTEIN_ASSOCIATION: OprF
PROTEIN_CLASS: 1.B.6
SOURCE: Curation
DGR: null
DGR_ERROR: null
KEGG: null
METACYC: null
BIGG: null
IMO1056: null
KEGG_PATHWAY: null
METACYC_PATHWAY: null
MODELSEED_PATHWAY: null
REFERENCES: null

373. L-3-Cyanoalaninetransport via diffusion (extracellular to periplasm, reversible)
   L-3-Cyanoalanine [extracellular] ⇌ L-3-Cyanoalanine [periplasm]
   Genes: oprF [PA1777]
   Note: PROTEIN_ASSOCIATION: OprF
PROTEIN_CLASS: 1.B.6
SOURCE: Curation
DGR: null
DGR_ERROR: null
KEGG: null
METACYC: null
BIGG: null
IMO1056: null
KEGG_PATHWAY: null
METACYC_PATHWAY: null
MODELSEED_PATHWAY: null
REFERENCES: null

374. D-O-Phosphoserinetransport via diffusion (extracellular to periplasm, reversible)
   D-O-Phosphoserine [extracellular] ⇌ D-O-Phosphoserine [periplasm]
   Genes: oprF [PA1777]
   Note: PROTEIN_ASSOCIATION: OprF
PROTEIN_CLASS: 1.B.6
SOURCE: Curation
DGR: null
DGR_ERROR: null
KEGG: null
METACYC: null
BIGG: null
IMO1056: null
KEGG_PATHWAY: null
METACYC_PATHWAY: null
MODELSEED_PATHWAY: null
REFERENCES: null

375. S-Citramalatetransport via diffusion (extracellular to periplasm, reversible)
   S-Citramalate [extracellular] ⇌ S-Citramalate [periplasm]
   Genes: oprF [PA1777]
   Note: PROTEIN_ASSOCIATION: OprF
PROTEIN_CLASS: 1.B.6
SOURCE: Curation
DGR: null
DGR_ERROR: null
KEGG: null
METACYC: null
BIGG: null
IMO1056: null
KEGG_PATHWAY: null
METACYC_PATHWAY: null
MODELSEED_PATHWAY: null
REFERENCES: null

376. 2-Methylpropanoatetransport via diffusion (extracellular to periplasm, reversible)
   Isobutyrate [extracellular] ⇌ Isobutyrate [periplasm]
   Genes: oprF [PA1777]
   Note: PROTEIN_ASSOCIATION: OprF
PROTEIN_CLASS: 1.B.6
SOURCE: Curation
DGR: null
DGR_ERROR: null
KEGG: null
METACYC: null
BIGG: null
IMO1056: null
KEGG_PATHWAY: null
METACYC_PATHWAY: null
MODELSEED_PATHWAY: null
REFERENCES: null

377. N-Acetylmethioninetransport via diffusion (extracellular to periplasm, reversible)
   N-Acetylmethionine [extracellular] ⇌ N-Acetylmethionine [periplasm]
   Genes: oprF [PA1777]
   Note: PROTEIN_ASSOCIATION: OprF
PROTEIN_CLASS: 1.B.6
SOURCE: Curation
DGR: null
DGR_ERROR: null
KEGG: null
METACYC: null
BIGG: null
IMO1056: null
KEGG_PATHWAY: null
METACYC_PATHWAY: null
MODELSEED_PATHWAY: null
REFERENCES: null

378. Uridine 2'-phosphatetransport via diffusion (extracellular to periplasm, reversible)
   Uridine 2'-phosphate [extracellular] ⇌ Uridine 2'-phosphate [periplasm]
   Genes: oprF [PA1777]
   Note: PROTEIN_ASSOCIATION: OprF
PROTEIN_CLASS: 1.B.6
SOURCE: Curation
DGR: null
DGR_ERROR: null
KEGG: null
METACYC: null
BIGG: null
IMO1056: null
KEGG_PATHWAY: null
METACYC_PATHWAY: null
MODELSEED_PATHWAY: null
REFERENCES: null

379. BDOHtransport via diffusion (extracellular to periplasm, reversible)
   BDOH [extracellular] ⇌ BDOH [periplasm]
   Genes: oprF [PA1777]
   Note: PROTEIN_ASSOCIATION: OprF
PROTEIN_CLASS: 1.B.6
SOURCE: Curation
DGR: null
DGR_ERROR: null
KEGG: null
METACYC: null
BIGG: null
IMO1056: null
KEGG_PATHWAY: null
METACYC_PATHWAY: null
MODELSEED_PATHWAY: null
REFERENCES: null

380. 2'-Cytidylic_acidtransport via diffusion (extracellular to periplasm, reversible)
   2'-Cytidylic acid [extracellular] ⇌ 2'-Cytidylic acid [periplasm]
   Genes: oprF [PA1777]
   Note: PROTEIN_ASSOCIATION: OprF
PROTEIN_CLASS: 1.B.6
SOURCE: Curation
DGR: null
DGR_ERROR: null
KEGG: null
METACYC: null
BIGG: null
IMO1056: null
KEGG_PATHWAY: null
METACYC_PATHWAY: null
MODELSEED_PATHWAY: null
REFERENCES: null

381. (S)-3-Hydroxybutanoatetransport via diffusion (extracellular to periplasm, reversible)
   (S)-3-Hydroxybutanoate [extracellular] ⇌ (S)-3-Hydroxybutanoate [periplasm]
   Genes: oprF [PA1777]
   Note: PROTEIN_ASSOCIATION: OprF
PROTEIN_CLASS: 1.B.6
SOURCE: Curation
DGR: null
DGR_ERROR: null
KEGG: null
METACYC: null
BIGG: null
IMO1056: null
KEGG_PATHWAY: null
METACYC_PATHWAY: null
MODELSEED_PATHWAY: null
REFERENCES: null

382. Bactoprenyl diphosphatetransport via diffusion (extracellular to periplasm, reversible)
   Bactoprenyl diphosphate [extracellular] ⇌ Bactoprenyl diphosphate [periplasm]
   Genes: oprF [PA1777]
   Note: PROTEIN_ASSOCIATION: OprF
PROTEIN_CLASS: 1.B.6
SOURCE: Curation
DGR: null
DGR_ERROR: null
KEGG: null
METACYC: null
BIGG: null
IMO1056: null
KEGG_PATHWAY: null
METACYC_PATHWAY: null
MODELSEED_PATHWAY: null
REFERENCES: null

383. Ciliatinetransport via diffusion (extracellular to periplasm, reversible)
   Ciliatine [extracellular] ⇌ Ciliatine [periplasm]
   Genes: oprF [PA1777]
   Note: PROTEIN_ASSOCIATION: OprF
PROTEIN_CLASS: 1.B.6
SOURCE: Curation
DGR: null
DGR_ERROR: null
KEGG: null
METACYC: null
BIGG: null
IMO1056: null
KEGG_PATHWAY: null
METACYC_PATHWAY: null
MODELSEED_PATHWAY: null
REFERENCES: null

384. D-Mannosaminetransport via diffusion (extracellular to periplasm, reversible)
   D-Mannosamine [extracellular] ⇌ D-Mannosamine [periplasm]
   Genes: oprF [PA1777]
   Note: PROTEIN_ASSOCIATION: OprF
PROTEIN_CLASS: 1.B.6
SOURCE: Curation
DGR: null
DGR_ERROR: null
KEGG: null
METACYC: null
BIGG: null
IMO1056: null
KEGG_PATHWAY: null
METACYC_PATHWAY: null
MODELSEED_PATHWAY: null
REFERENCES: null

385. Octopaminetransport via diffusion (extracellular to periplasm, reversible)
   Octopamine [extracellular] ⇌ Octopamine [periplasm]
   Genes: oprF [PA1777]
   Note: PROTEIN_ASSOCIATION: OprF
PROTEIN_CLASS: 1.B.6
SOURCE: Curation
DGR: null
DGR_ERROR: null
KEGG: null
METACYC: null
BIGG: null
IMO1056: null
KEGG_PATHWAY: null
METACYC_PATHWAY: null
MODELSEED_PATHWAY: null
REFERENCES: null

386. Dihydroneopterintransport via diffusion (extracellular to periplasm, reversible)
   Dihydroneopterin [extracellular] ⇌ Dihydroneopterin [periplasm]
   Genes: oprF [PA1777]
   Note: PROTEIN_ASSOCIATION: OprF
PROTEIN_CLASS: 1.B.6
SOURCE: Curation
DGR: null
DGR_ERROR: null
KEGG: null
METACYC: null
BIGG: null
IMO1056: null
KEGG_PATHWAY: null
METACYC_PATHWAY: null
MODELSEED_PATHWAY: null
REFERENCES: null

387. 7,8-Dihydroneopterin 3'-triphosphatetransport via diffusion (extracellular to periplasm, reversible)
   7,8-Dihydroneopterin 3'-triphosphate [extracellular] ⇌ 7,8-Dihydroneopterin 3'-triphosphate [periplasm]
   Genes: oprF [PA1777]
   Note: PROTEIN_ASSOCIATION: OprF
PROTEIN_CLASS: 1.B.6
SOURCE: Curation
DGR: null
DGR_ERROR: null
KEGG: null
METACYC: null
BIGG: null
IMO1056: null
KEGG_PATHWAY: null
METACYC_PATHWAY: null
MODELSEED_PATHWAY: null
REFERENCES: null

388. Taurocholatetransport via diffusion (extracellular to periplasm, reversible)
   Taurocholate [extracellular] ⇌ Taurocholate [periplasm]
   Genes: oprF [PA1777]
   Note: PROTEIN_ASSOCIATION: OprF
PROTEIN_CLASS: 1.B.6
SOURCE: Curation
DGR: null
DGR_ERROR: null
KEGG: null
METACYC: null
BIGG: null
IMO1056: null
KEGG_PATHWAY: null
METACYC_PATHWAY: null
MODELSEED_PATHWAY: null
REFERENCES: null

389. 5'-Deoxyadenosinetransport via diffusion (extracellular to periplasm, reversible)
   5'-Deoxyadenosine [extracellular] ⇌ 5'-Deoxyadenosine [periplasm]
   Genes: oprF [PA1777]
   Note: PROTEIN_ASSOCIATION: OprF
PROTEIN_CLASS: 1.B.6
SOURCE: Curation
DGR: null
DGR_ERROR: null
KEGG: null
METACYC: null
BIGG: null
IMO1056: null
KEGG_PATHWAY: null
METACYC_PATHWAY: null
MODELSEED_PATHWAY: null
REFERENCES: null

390. Aerobactintransport via diffusion (extracellular to periplasm, reversible)
   Aerobactin [extracellular] ⇌ Aerobactin [periplasm]
   Genes: oprF [PA1777]
   Note: PROTEIN_ASSOCIATION: OprF
PROTEIN_CLASS: 1.B.6
SOURCE: Curation
DGR: null
DGR_ERROR: null
KEGG: null
METACYC: null
BIGG: null
IMO1056: null
KEGG_PATHWAY: null
METACYC_PATHWAY: null
MODELSEED_PATHWAY: null
REFERENCES: null

391. Fosfonettransport via diffusion (extracellular to periplasm, reversible)
   Fosfonet [extracellular] ⇌ Fosfonet [periplasm]
   Genes: oprF [PA1777]
   Note: PROTEIN_ASSOCIATION: OprF
PROTEIN_CLASS: 1.B.6
SOURCE: Curation
DGR: null
DGR_ERROR: null
KEGG: null
METACYC: null
BIGG: null
IMO1056: null
KEGG_PATHWAY: null
METACYC_PATHWAY: null
MODELSEED_PATHWAY: null
REFERENCES: null

392. Gamma-Glutamyl-beta-cyanoalaninetransport via diffusion (extracellular to periplasm, reversible)
   gamma-Glutamyl-beta-cyanoalanine [extracellular] ⇌ gamma-Glutamyl-beta-cyanoalanine [periplasm]
   Genes: oprF [PA1777]
   Note: PROTEIN_ASSOCIATION: OprF
PROTEIN_CLASS: 1.B.6
SOURCE: Curation
DGR: null
DGR_ERROR: null
KEGG: null
METACYC: null
BIGG: null
IMO1056: null
KEGG_PATHWAY: null
METACYC_PATHWAY: null
MODELSEED_PATHWAY: null
REFERENCES: null

393. Phosphoargininetransport via diffusion (extracellular to periplasm, reversible)
   Phosphoarginine [extracellular] ⇌ Phosphoarginine [periplasm]
   Genes: oprF [PA1777]
   Note: PROTEIN_ASSOCIATION: OprF
PROTEIN_CLASS: 1.B.6
SOURCE: Curation
DGR: null
DGR_ERROR: null
KEGG: null
METACYC: null
BIGG: null
IMO1056: null
KEGG_PATHWAY: null
METACYC_PATHWAY: null
MODELSEED_PATHWAY: null
REFERENCES: null

394. Gamma-Glutamyl-3-aminopropiononitriletransport via diffusion (extracellular to periplasm, reversible)
   gamma-Glutamyl-3-aminopropiononitrile [extracellular] ⇌ gamma-Glutamyl-3-aminopropiononitrile [periplasm]
   Genes: oprF [PA1777]
   Note: PROTEIN_ASSOCIATION: OprF
PROTEIN_CLASS: 1.B.6
SOURCE: Curation
DGR: null
DGR_ERROR: null
KEGG: null
METACYC: null
BIGG: null
IMO1056: null
KEGG_PATHWAY: null
METACYC_PATHWAY: null
MODELSEED_PATHWAY: null
REFERENCES: null

395. Acetamidetransport via diffusion (extracellular to periplasm, reversible)
   Acetamide [extracellular] ⇌ Acetamide [periplasm]
   Genes: oprF [PA1777]
   Note: PROTEIN_ASSOCIATION: OprF
PROTEIN_CLASS: 1.B.6
SOURCE: Curation
DGR: null
DGR_ERROR: null
KEGG: null
METACYC: null
BIGG: null
IMO1056: null
KEGG_PATHWAY: null
METACYC_PATHWAY: null
MODELSEED_PATHWAY: null
REFERENCES: null

396. Sulfanilic acidtransport via diffusion (extracellular to periplasm, reversible)
   Sulfanilic acid [extracellular] ⇌ Sulfanilic acid [periplasm]
   Genes: oprF [PA1777]
   Note: PROTEIN_ASSOCIATION: OprF
PROTEIN_CLASS: 1.B.6
SOURCE: Curation
DGR: null
DGR_ERROR: null
KEGG: null
METACYC: null
BIGG: null
IMO1056: null
KEGG_PATHWAY: null
METACYC_PATHWAY: null
MODELSEED_PATHWAY: null
REFERENCES: null

397. 2-Deoxy-D-glucose 6-phosphatetransport via diffusion (extracellular to periplasm, reversible)
   2-Deoxy-D-glucose 6-phosphate [extracellular] ⇌ 2-Deoxy-D-glucose 6-phosphate [periplasm]
   Genes: oprF [PA1777]
   Note: PROTEIN_ASSOCIATION: OprF
PROTEIN_CLASS: 1.B.6
SOURCE: Curation
DGR: null
DGR_ERROR: null
KEGG: null
METACYC: null
BIGG: null
IMO1056: null
KEGG_PATHWAY: null
METACYC_PATHWAY: null
MODELSEED_PATHWAY: null
REFERENCES: null

398. Acetylcysteinetransport via diffusion (extracellular to periplasm, reversible)
   Acetylcysteine [extracellular] ⇌ Acetylcysteine [periplasm]
   Genes: oprF [PA1777]
   Note: PROTEIN_ASSOCIATION: OprF
PROTEIN_CLASS: 1.B.6
SOURCE: Curation
DGR: null
DGR_ERROR: null
KEGG: null
METACYC: null
BIGG: null
IMO1056: null
KEGG_PATHWAY: null
METACYC_PATHWAY: null
MODELSEED_PATHWAY: null
REFERENCES: null

399. Djenkolatetransport via diffusion (extracellular to periplasm, reversible)
   Djenkolate [extracellular] ⇌ Djenkolate [periplasm]
   Genes: oprF [PA1777]
   Note: PROTEIN_ASSOCIATION: OprF
PROTEIN_CLASS: 1.B.6
SOURCE: Curation
DGR: null
DGR_ERROR: null
KEGG: null
METACYC: null
BIGG: null
IMO1056: null
KEGG_PATHWAY: null
METACYC_PATHWAY: null
MODELSEED_PATHWAY: null
REFERENCES: null

400. Sebacatetransport via diffusion (extracellular to periplasm, reversible)
   sebacate [extracellular] ⇌ sebacate [periplasm]
   Genes: oprF [PA1777]
   Note: PROTEIN_ASSOCIATION: OprF
PROTEIN_CLASS: 1.B.6
SOURCE: Curation
DGR: null
DGR_ERROR: null
KEGG: null
METACYC: null
BIGG: null
IMO1056: null
KEGG_PATHWAY: null
METACYC_PATHWAY: null
MODELSEED_PATHWAY: null
REFERENCES: null

401. Ethioninetransport via diffusion (extracellular to periplasm, reversible)
   Ethionine [extracellular] ⇌ Ethionine [periplasm]
   Genes: oprF [PA1777]
   Note: PROTEIN_ASSOCIATION: OprF
PROTEIN_CLASS: 1.B.6
SOURCE: Curation
DGR: null
DGR_ERROR: null
KEGG: null
METACYC: null
BIGG: null
IMO1056: null
KEGG_PATHWAY: null
METACYC_PATHWAY: null
MODELSEED_PATHWAY: null
REFERENCES: null

402. N-Butyryl-L-homoserine lactonetransport via diffusion (extracellular to periplasm, reversible)
   N-Butyryl-L-homoserine lactone [extracellular] ⇌ N-Butyryl-L-homoserine lactone [periplasm]
   Genes: oprF [PA1777]
   Note: PROTEIN_ASSOCIATION: OprF
PROTEIN_CLASS: 1.B.6
SOURCE: Curation
DGR: null
DGR_ERROR: null
KEGG: null
METACYC: null
BIGG: null
IMO1056: null
KEGG_PATHWAY: null
METACYC_PATHWAY: null
MODELSEED_PATHWAY: null
REFERENCES: null

403. Thioureatransport via diffusion (extracellular to periplasm, reversible)
   Thiourea [extracellular] ⇌ Thiourea [periplasm]
   Genes: oprF [PA1777]
   Note: PROTEIN_ASSOCIATION: OprF
PROTEIN_CLASS: 1.B.6
SOURCE: Curation
DGR: null
DGR_ERROR: null
KEGG: null
METACYC: null
BIGG: null
IMO1056: null
KEGG_PATHWAY: null
METACYC_PATHWAY: null
MODELSEED_PATHWAY: null
REFERENCES: null

404. 12-Methyltridecanoatetransport via diffusion (extracellular to periplasm, reversible)
   12-Methyltridecanoate [extracellular] ⇌ 12-Methyltridecanoate [periplasm]
   Genes: oprF [PA1777]
   Note: PROTEIN_ASSOCIATION: OprF
PROTEIN_CLASS: 1.B.6
SOURCE: Curation
DGR: null
DGR_ERROR: null
KEGG: null
METACYC: null
BIGG: null
IMO1056: null
KEGG_PATHWAY: null
METACYC_PATHWAY: null
MODELSEED_PATHWAY: null
REFERENCES: null

405. 15-Methylhexadecanoatetransport via diffusion (extracellular to periplasm, reversible)
   15-Methylhexadecanoate [extracellular] ⇌ 15-Methylhexadecanoate [periplasm]
   Genes: oprF [PA1777]
   Note: PROTEIN_ASSOCIATION: OprF
PROTEIN_CLASS: 1.B.6
SOURCE: Curation
DGR: null
DGR_ERROR: null
KEGG: null
METACYC: null
BIGG: null
IMO1056: null
KEGG_PATHWAY: null
METACYC_PATHWAY: null
MODELSEED_PATHWAY: null
REFERENCES: null

406. 14-Methylhexadecanoatetransport via diffusion (extracellular to periplasm, reversible)
   fa12 [extracellular] ⇌ fa12 [periplasm]
   Genes: oprF [PA1777]
   Note: PROTEIN_ASSOCIATION: OprF
PROTEIN_CLASS: 1.B.6
SOURCE: Curation
DGR: null
DGR_ERROR: null
KEGG: null
METACYC: null
BIGG: null
IMO1056: null
KEGG_PATHWAY: null
METACYC_PATHWAY: null
MODELSEED_PATHWAY: null
REFERENCES: null

407. 13-Methyltetradecanoatetransport via diffusion (extracellular to periplasm, reversible)
   13-Methyltetradecanoate [extracellular] ⇌ 13-Methyltetradecanoate [periplasm]
   Genes: oprF [PA1777]
   Note: PROTEIN_ASSOCIATION: OprF
PROTEIN_CLASS: 1.B.6
SOURCE: Curation
DGR: null
DGR_ERROR: null
KEGG: null
METACYC: null
BIGG: null
IMO1056: null
KEGG_PATHWAY: null
METACYC_PATHWAY: null
MODELSEED_PATHWAY: null
REFERENCES: null

408. 12-Methyltetradecanoatetransport via diffusion (extracellular to periplasm, reversible)
   12-Methyltetradecanoate [extracellular] ⇌ 12-Methyltetradecanoate [periplasm]
   Genes: oprF [PA1777]
   Note: PROTEIN_ASSOCIATION: OprF
PROTEIN_CLASS: 1.B.6
SOURCE: Curation
DGR: null
DGR_ERROR: null
KEGG: null
METACYC: null
BIGG: null
IMO1056: null
KEGG_PATHWAY: null
METACYC_PATHWAY: null
MODELSEED_PATHWAY: null
REFERENCES: null

409. 14-Methylpentadecanoatetransport via diffusion (extracellular to periplasm, reversible)
   14-Methylpentadecanoate [extracellular] ⇌ 14-Methylpentadecanoate [periplasm]
   Genes: oprF [PA1777]
   Note: PROTEIN_ASSOCIATION: OprF
PROTEIN_CLASS: 1.B.6
SOURCE: Curation
DGR: null
DGR_ERROR: null
KEGG: null
METACYC: null
BIGG: null
IMO1056: null
KEGG_PATHWAY: null
METACYC_PATHWAY: null
MODELSEED_PATHWAY: null
REFERENCES: null

410. Lanthioninetransport via diffusion (extracellular to periplasm, reversible)
   Lanthionine [extracellular] ⇌ Lanthionine [periplasm]
   Genes: oprF [PA1777]
   Note: PROTEIN_ASSOCIATION: OprF
PROTEIN_CLASS: 1.B.6
SOURCE: Curation
DGR: null
DGR_ERROR: null
KEGG: null
METACYC: null
BIGG: null
IMO1056: null
KEGG_PATHWAY: null
METACYC_PATHWAY: null
MODELSEED_PATHWAY: null
REFERENCES: null

411. Penamtransport via diffusion (extracellular to periplasm, reversible)
   Penam [extracellular] ⇌ Penam [periplasm]
   Genes: oprF [PA1777]
   Note: PROTEIN_ASSOCIATION: OprF
PROTEIN_CLASS: 1.B.6
SOURCE: Curation
DGR: null
DGR_ERROR: null
KEGG: null
METACYC: null
BIGG: null
IMO1056: null
KEGG_PATHWAY: null
METACYC_PATHWAY: null
MODELSEED_PATHWAY: null
REFERENCES: null

412. Alginate dimmertransport via diffusion (extracellular to periplasm, reversible)
   Alginate [extracellular] ⇌ Alginate [periplasm]
   Genes: oprF [PA1777]
   Note: PROTEIN_ASSOCIATION: OprF
PROTEIN_CLASS: 1.B.6
SOURCE: Curation
DGR: null
DGR_ERROR: null
KEGG: null
METACYC: null
BIGG: null
IMO1056: null
KEGG_PATHWAY: null
METACYC_PATHWAY: null
MODELSEED_PATHWAY: null
REFERENCES: null

413. Penicilloic acidtransport via diffusion (extracellular to periplasm, reversible)
   Penicilloic acid [extracellular] ⇌ Penicilloic acid [periplasm]
   Genes: oprF [PA1777]
   Note: PROTEIN_ASSOCIATION: OprF
PROTEIN_CLASS: 1.B.6
SOURCE: Curation
DGR: null
DGR_ERROR: null
KEGG: null
METACYC: null
BIGG: null
IMO1056: null
KEGG_PATHWAY: null
METACYC_PATHWAY: null
MODELSEED_PATHWAY: null
REFERENCES: null

414. Tween 20transport via diffusion (extracellular to periplasm, reversible)
   Tween 20 [extracellular] ⇌ Tween 20 [periplasm]
   Genes: oprF [PA1777]
   Note: PROTEIN_ASSOCIATION: OprF
PROTEIN_CLASS: 1.B.6
SOURCE: Curation
DGR: null
DGR_ERROR: null
KEGG: null
METACYC: null
BIGG: null
IMO1056: null
KEGG_PATHWAY: null
METACYC_PATHWAY: null
MODELSEED_PATHWAY: null
REFERENCES: null

415. Tween 80transport via diffusion (extracellular to periplasm, reversible)
   Tween 80 [extracellular] ⇌ Tween 80 [periplasm]
   Genes: oprF [PA1777]
   Note: PROTEIN_ASSOCIATION: OprF
PROTEIN_CLASS: 1.B.6
SOURCE: Curation
DGR: null
DGR_ERROR: null
KEGG: null
METACYC: null
BIGG: null
IMO1056: null
KEGG_PATHWAY: null
METACYC_PATHWAY: null
MODELSEED_PATHWAY: null
REFERENCES: null

416. 4-Hydroxy-benzylalcoholtransport via diffusion (extracellular to periplasm, reversible)
   4-Hydroxy-benzylalcohol [extracellular] ⇌ 4-Hydroxy-benzylalcohol [periplasm]
   Genes: oprF [PA1777]
   Note: PROTEIN_ASSOCIATION: OprF
PROTEIN_CLASS: 1.B.6
SOURCE: Curation
DGR: null
DGR_ERROR: null
KEGG: null
METACYC: null
BIGG: null
IMO1056: null
KEGG_PATHWAY: null
METACYC_PATHWAY: null
MODELSEED_PATHWAY: null
REFERENCES: null

417. 2-Oxohexanedioic acidtransport via diffusion (extracellular to periplasm, reversible)
   2-oxohexanedioic acid [extracellular] ⇌ 2-oxohexanedioic acid [periplasm]
   Genes: oprF [PA1777]
   Note: PROTEIN_ASSOCIATION: OprF
PROTEIN_CLASS: 1.B.6
SOURCE: Curation
DGR: null
DGR_ERROR: null
KEGG: null
METACYC: null
BIGG: null
IMO1056: null
KEGG_PATHWAY: null
METACYC_PATHWAY: null
MODELSEED_PATHWAY: null
REFERENCES: null

418. Sorbatetransport via diffusion (extracellular to periplasm, reversible)
   sorbate [extracellular] ⇌ sorbate [periplasm]
   Genes: oprF [PA1777]
   Note: PROTEIN_ASSOCIATION: OprF
PROTEIN_CLASS: 1.B.6
SOURCE: Curation
DGR: null
DGR_ERROR: null
KEGG: null
METACYC: null
BIGG: null
IMO1056: null
KEGG_PATHWAY: null
METACYC_PATHWAY: null
MODELSEED_PATHWAY: null
REFERENCES: null

419. Homoserine lactonetransport via diffusion (extracellular to periplasm, reversible)
   homoserine lactone [extracellular] ⇌ homoserine lactone [periplasm]
   Genes: oprF [PA1777]
   Note: PROTEIN_ASSOCIATION: OprF
PROTEIN_CLASS: 1.B.6
SOURCE: Curation
DGR: null
DGR_ERROR: null
KEGG: null
METACYC: null
BIGG: null
IMO1056: null
KEGG_PATHWAY: null
METACYC_PATHWAY: null
MODELSEED_PATHWAY: null
REFERENCES: null

420. Epimerized alginate dimertransport via diffusion (extracellular to periplasm, reversible)
   Epimerized Alginate Dimer [extracellular] ⇌ Epimerized Alginate Dimer [periplasm]
   Genes: oprF [PA1777]
   Note: PROTEIN_ASSOCIATION: OprF
PROTEIN_CLASS: 1.B.6
SOURCE: Curation
DGR: null
DGR_ERROR: null
KEGG: null
METACYC: null
BIGG: null
IMO1056: null
KEGG_PATHWAY: null
METACYC_PATHWAY: null
MODELSEED_PATHWAY: null
REFERENCES: null

421. N-(3-oxo-dodecanoyl)-L-homoserine lactonetransport via diffusion (extracellular to periplasm, reversible)
   N-(3-oxo-dodecanoyl)-L-homoserine lactone [extracellular] ⇌ N-(3-oxo-dodecanoyl)-L-homoserine lactone [periplasm]
   Genes: oprF [PA1777]
   Note: PROTEIN_ASSOCIATION: OprF
PROTEIN_CLASS: 1.B.6
SOURCE: Curation
DGR: null
DGR_ERROR: null
KEGG: null
METACYC: null
BIGG: null
IMO1056: null
KEGG_PATHWAY: null
METACYC_PATHWAY: null
MODELSEED_PATHWAY: null
REFERENCES: null

422. 2-Heptyl-3-hydroxy-4-quinolonetransport via diffusion (extracellular to periplasm, reversible)
   2-heptyl-3-hydroxy-4-quinolone [extracellular] ⇌ 2-heptyl-3-hydroxy-4-quinolone [periplasm]
   Genes: oprF [PA1777]
   Note: PROTEIN_ASSOCIATION: OprF
PROTEIN_CLASS: 1.B.6
SOURCE: Curation
DGR: null
DGR_ERROR: null
KEGG: null
METACYC: null
BIGG: null
IMO1056: null
KEGG_PATHWAY: null
METACYC_PATHWAY: null
MODELSEED_PATHWAY: null
REFERENCES: null

423. Transport of 3-Hydroxyisovalerate via diffusion (external space to periplasm, reversible)
   3-Hydroxyisovalerate [extracellular] ⇌ 3-Hydroxyisovalerate [periplasm]
   Genes: oprF [PA1777]
   Note: PROTEIN_ASSOCIATION: OprF
PROTEIN_CLASS: 1.B.6
SOURCE: Curation
DGR: null
DGR_ERROR: null
KEGG: null
METACYC: null
BIGG: null
IMO1056: null
KEGG_PATHWAY: null
METACYC_PATHWAY: null
MODELSEED_PATHWAY: null
REFERENCES: null

424. Pseudomonas aeruginosa common antigen export via shuttle (periplasm to extracellular space)
   Pseudomonas aeruginosa LPS common antigen [periplasm] → Pseudomonas aeruginosa LPS common antigen [extracellular]
   Genes: ostA [PA0595] and PA3988
   Note: PROTEIN_ASSOCIATION: OstA and PA3988
PROTEIN_CLASS: null
SOURCE: Curation
DGR: null
DGR_ERROR: null
KEGG: null
METACYC: null
BIGG: null
IMO1056: null
KEGG_PATHWAY: null
METACYC_PATHWAY: null
MODELSEED_PATHWAY: null
REFERENCES: null

425. Pseudomonas aeruginosa LPS G1 export via shuttle (periplasm to extracellular space)
   Pseudomonas aeruginosa LPS - glycoform1 [periplasm] → Pseudomonas aeruginosa LPS - glycoform1 [extracellular]
   Genes: ostA [PA0595] and PA3988
   Note: PROTEIN_ASSOCIATION: OstA and PA3988
PROTEIN_CLASS: null
SOURCE: Curation
DGR: null
DGR_ERROR: null
KEGG: null
METACYC: null
BIGG: null
IMO1056: null
KEGG_PATHWAY: null
METACYC_PATHWAY: null
MODELSEED_PATHWAY: null
REFERENCES: null

426. Pseudomonas aeruginosa O5 lipopolysaccharide export via shuttle (periplasm to extracellular space)
   Pseudomonas aeruginosa O5 lipopolysaccharide [periplasm] → Pseudomonas aeruginosa O5 lipopolysaccharide [extracellular]
   Genes: ostA [PA0595] and PA3988
   Note: PROTEIN_ASSOCIATION: OstA and PA3988
PROTEIN_CLASS: null
SOURCE: Curation
DGR: null
DGR_ERROR: null
KEGG: null
METACYC: null
BIGG: null
IMO1056: null
KEGG_PATHWAY: null
METACYC_PATHWAY: null
MODELSEED_PATHWAY: null
REFERENCES: null

427. GlcNAc-anhMurNAc transport via diffusion (extracellular to periplasm, reversible)
   N-Acetyl-D-glucosamine(anhydrous)N-Acetylmuramic acid [periplasm] ⇌ N-Acetyl-D-glucosamine(anhydrous)N-Acetylmuramic acid [extracellular]
   Genes: ampG [PA4393]
   Note: PROTEIN_ASSOCIATION: AmpG
PROTEIN_CLASS: null
SOURCE: Curation
DGR: null
DGR_ERROR: null
KEGG: null
METACYC: null
BIGG: null
IMO1056: null
KEGG_PATHWAY: null
METACYC_PATHWAY: null
MODELSEED_PATHWAY: null
REFERENCES: null

428. formate transport via diffusion (extracellular to periplasm)
   Formate [extracellular] ⇌ Formate [periplasm]
   Genes: oprF [PA1777]
   Note: PROTEIN_ASSOCIATION: OprF
PROTEIN_CLASS: 1.B.6
SOURCE: Curation
DGR: 0
DGR_ERROR: 2
KEGG: null
METACYC: null
BIGG: FORtex
IMO1056: null
KEGG_PATHWAY: null
METACYC_PATHWAY: null
MODELSEED_PATHWAY: null
REFERENCES: null

429. (S)-Propane-1,2-diol transport via diffusion (extracellular to periplasm)
   1,2-Propanediol [extracellular] ⇌ 1,2-Propanediol [periplasm]
   Genes: oprF [PA1777]
   Note: PROTEIN_ASSOCIATION: OprF
PROTEIN_CLASS: 1.B.6
SOURCE: Curation
DGR: 0
DGR_ERROR: 2
KEGG: null
METACYC: null
BIGG: 12PPDStex
IMO1056: null
KEGG_PATHWAY: null
METACYC_PATHWAY: null
MODELSEED_PATHWAY: null
REFERENCES: null

430. 2-Hydroxybutyrate transport via diffusion (extracellular to periplasm)
   2-Hydroxybutyrate [extracellular] ⇌ 2-Hydroxybutyrate [periplasm]
   Genes: oprF [PA1777]
   Note: PROTEIN_ASSOCIATION: OprF
PROTEIN_CLASS: 1.B.6
SOURCE: Curation
DGR: 0
DGR_ERROR: 2
KEGG: null
METACYC: null
BIGG: null
IMO1056: null
KEGG_PATHWAY: null
METACYC_PATHWAY: null
MODELSEED_PATHWAY: null
REFERENCES: null

431. Alaninamide transport via diffusion (extracellular to periplasmic)
   (2S)-1-amino-1-oxopropan-2-aminium [extracellular] ⇌ (2S)-1-amino-1-oxopropan-2-aminium [periplasm]
   Genes: oprF [PA1777]
   Note: PROTEIN_ASSOCIATION: OprF
PROTEIN_CLASS: 1.B.6
SOURCE: Curation
DGR: 0
DGR_ERROR: 2
KEGG: null
METACYC: null
BIGG: null
IMO1056: null
KEGG_PATHWAY: null
METACYC_PATHWAY: null
MODELSEED_PATHWAY: null
REFERENCES: null

432. Methylsuccinate transport via diffusion (extacellular to periplasmic)
   2-methylbutanedioate [extracellular] ⇌ 2-methylbutanedioate [periplasm]
   Genes: oprF [PA1777]
   Note: PROTEIN_ASSOCIATION: OprF
PROTEIN_CLASS: 1.B.6
SOURCE: Curation
DGR: 0
DGR_ERROR: 2
KEGG: null
METACYC: null
BIGG: null
IMO1056: null
KEGG_PATHWAY: null
METACYC_PATHWAY: null
MODELSEED_PATHWAY: null
REFERENCES: null

433. h2s transport via diffusion (extracellular to periplasm)
   H2S [periplasm] ⇌ H2S [extracellular]
   Note: PROTEIN_ASSOCIATION: null
PROTEIN_CLASS: null
SOURCE: Curation
DGR: 0
DGR_ERROR: 2
KEGG: null
METACYC: null
BIGG: H2Stex
IMO1056: null
KEGG_PATHWAY: null
METACYC_PATHWAY: null
MODELSEED_PATHWAY: null
REFERENCES: null

434. D-Aspartate transport via diffusion (extracellular to periplasm)
   D-Aspartate [extracellular] ⇌ D-Aspartate [periplasm]
   Genes: oprF [PA1777]
   Note: PROTEIN_ASSOCIATION: OprF
PROTEIN_CLASS: 1.B.6
SOURCE: Curation
DGR: 0
DGR_ERROR: 2
KEGG: null
METACYC: null
BIGG: null
IMO1056: null
KEGG_PATHWAY: null
METACYC_PATHWAY: null
MODELSEED_PATHWAY: null
REFERENCES: null

435. D-Aspartate transport via proton symport (periplasmic to cytoplasmic)
   H+ [periplasm] + D-Aspartate [periplasm] ⇌ H+ [cytosol] + D-Aspartate [cytosol]
   Note: PROTEIN_ASSOCIATION: null
PROTEIN_CLASS: null
SOURCE: Curation
DGR: 0
DGR_ERROR: 2
KEGG: null
METACYC: null
BIGG: null
IMO1056: null
KEGG_PATHWAY: null
METACYC_PATHWAY: null
MODELSEED_PATHWAY: null
REFERENCES: null

436. phenethylamine transport via diffusion (extracellular to periplasm)
   Phenethylamine [extracellular] ⇌ Phenethylamine [periplasm]
   Genes: oprF [PA1777]
   Note: PROTEIN_ASSOCIATION: OprF
PROTEIN_CLASS: 1.B.6
SOURCE: Curation
DGR: 0
DGR_ERROR: 2
KEGG: null
METACYC: null
BIGG: PEAMNtex
IMO1056: null
KEGG_PATHWAY: null
METACYC_PATHWAY: null
MODELSEED_PATHWAY: null
REFERENCES: null

437. Glucuronamide transport via diffusion (extracellular to periplasm)
   Glucuronamide [extracellular] ⇌ Glucuronamide [periplasm]
   Genes: oprF [PA1777]
   Note: PROTEIN_ASSOCIATION: OprF
PROTEIN_CLASS: 1.B.6
SOURCE: Curation
DGR: 0
DGR_ERROR: 2
KEGG: null
METACYC: null
BIGG: null
IMO1056: null
KEGG_PATHWAY: null
METACYC_PATHWAY: null
MODELSEED_PATHWAY: null
REFERENCES: null

438. D,L-lactamide transport via diffusion (extracellular to periplasm)
   D,L-lactamide [extracellular] ⇌ D,L-lactamide [periplasm]
   Genes: oprF [PA1777]
   Note: PROTEIN_ASSOCIATION: OprF
PROTEIN_CLASS: 1.B.6
SOURCE: Curation
DGR: 0
DGR_ERROR: 2
KEGG: null
METACYC: null
BIGG: null
IMO1056: null
KEGG_PATHWAY: null
METACYC_PATHWAY: null
MODELSEED_PATHWAY: null
REFERENCES: null

439. N-Acetylmuramate transport via diffusion (extracellular to periplasm)
   N-Acetylmuramate [extracellular] ⇌ N-Acetylmuramate [periplasm]
   Genes: oprF [PA1777]
   Note: PROTEIN_ASSOCIATION: OprF
PROTEIN_CLASS: 1.B.6
SOURCE: Curation
DGR: 0
DGR_ERROR: 2
KEGG: null
METACYC: null
BIGG: null
IMO1056: null
KEGG_PATHWAY: null
METACYC_PATHWAY: null
MODELSEED_PATHWAY: null
REFERENCES: null

440. N-Acetyl-galactosamine transport via diffusion (extracellular to periplasm)
   N-acetyl-D-galactosamine [extracellular] ⇌ N-acetyl-D-galactosamine [periplasm]
   Genes: oprF [PA1777]
   Note: PROTEIN_ASSOCIATION: OprF
PROTEIN_CLASS: 1.B.6
SOURCE: Curation
DGR: 0
DGR_ERROR: 2
KEGG: null
METACYC: null
BIGG: null
IMO1056: null
KEGG_PATHWAY: null
METACYC_PATHWAY: null
MODELSEED_PATHWAY: null
REFERENCES: null

441. D-Tagatose 6-phosphate transport via diffusion (extracellular to periplasm)
   D-Tagatose 6-phosphate [extracellular] ⇌ D-Tagatose 6-phosphate [periplasm]
   Genes: oprF [PA1777]
   Note: PROTEIN_ASSOCIATION: OprF
PROTEIN_CLASS: 1.B.6
SOURCE: Curation
DGR: 0
DGR_ERROR: 2
KEGG: null
METACYC: null
BIGG: null
IMO1056: null
KEGG_PATHWAY: null
METACYC_PATHWAY: null
MODELSEED_PATHWAY: null
REFERENCES: null

442. PPPi transport via diffusion (extracellular to periplasm)
   Triphosphate [extracellular] ⇌ Triphosphate [periplasm]
   Genes: oprF [PA1777]
   Note: PROTEIN_ASSOCIATION: OprF
PROTEIN_CLASS: 1.B.6
SOURCE: Curation
DGR: 0
DGR_ERROR: 2
KEGG: null
METACYC: null
BIGG: null
IMO1056: null
KEGG_PATHWAY: null
METACYC_PATHWAY: null
MODELSEED_PATHWAY: null
REFERENCES: null

Subsystem: Transport across OM